One subsystem of yl_cyto_manipulated (erik40021/Modeling_iGEM), a genome-scale metabolic model of an organism or community that the file does not name: 25 reactions.

- 2_Oxoglutarate + L_Isoleucine <=> L_Glutamate + S 3 Methyl 2 oxopentanoate in the mitochondrion. isoleucine transaminase mitochondrial (EC 2.6.1.42), no gene assigned.
- 2_Oxoglutarate + L_Leucine <=> L_Glutamate + 4 Methyl 2 oxopentanoate in the mitochondrion. leucine transaminase mitochondrial (EC 2.6.1.42, 2.6.1.6, 2.6.1.67), no gene assigned.
- ATP + L_Isoleucine + tRNA Ile => AMP + Diphosphate + L Isoleucyl tRNA Ile in the cytoplasm. Isoleucyl tRNA synthetase (EC 6.1.1.5), no gene assigned.
- ATP + L_Isoleucine + tRNA Ile => AMP + Diphosphate + L Isoleucyl tRNA Ile in the mitochondrion. isoleucyl tRNA synthetase mitochondrial (EC 6.1.1.5), no gene assigned.
- ATP + L_Leucine + tRNA Leu => AMP + Diphosphate + L Leucyl tRNA Leu in the cytoplasm. Leucyl tRNA synthetase (EC 6.1.1.4), no gene assigned.
- ATP + L_Leucine + tRNA Leu => AMP + Diphosphate + L Leucyl tRNA Leu in the mitochondrion. leucyl tRNA synthetase mitochondrial (EC 6.1.1.4), no gene assigned.
- H + 3 Carboxy 4 methyl 2 oxopentanoate => CO2 + 4 Methyl 2 oxopentanoate in the mitochondrion. 2 oxo 4 methyl 3 carboxypentanoate decarboxylation (EC 1.1.1.85), no gene assigned.
- H + Pyruvate + 2_Oxobutanoate => CO2 + S 2 Aceto 2 hydroxybutanoate in the mitochondrion. 2 aceto 2 hydroxybutanoate synthase mitochondrial (EC 2.2.1.6), no gene assigned.
- H + Nicotinamide adenine dinucleotide phosphate reduced + S 2 Aceto 2 hydroxybutanoate => NADP+ + R 2 3 Dihydroxy 3 methylpentanoate in the mitochondrion. ketol acid reductoisomerase 2 Aceto 2 hydroxybutanoate mitochondrial (EC 1.1.1.86), no gene assigned.
- R 2 3 Dihydroxy 3 methylpentanoate => H2O + S 3 Methyl 2 oxopentanoate in the mitochondrion. dihydroxy acid dehydratase 2 3 dihydroxy 3 methylpentanoate mitochondrial (EC 4.2.1.9), no gene assigned.
- H + 2 Pyruvate => CO2 + S 2 Acetolactate in the mitochondrion. acetolactate synthase mitochondrial (EC 2.2.1.6), no gene assigned.
- H + Nicotinamide adenine dinucleotide phosphate reduced + S 2 Acetolactate => NADP+ + R 2 3 Dihydroxy 3 methylbutanoate in the mitochondrion. acetohydroxy acid isomeroreductase mitochondrial (EC 1.1.1.383, 1.1.1.86), no gene assigned.
- R 2 3 Dihydroxy 3 methylbutanoate => H2O + 3 Methyl 2 oxobutanoate in the mitochondrion. dihydroxy acid dehydratase 2 3 dihydroxy 3 methylbutanoate mitochondrial (EC 4.2.1.9), no gene assigned.
- H2O + Acetyl_CoA + 3 Methyl 2 oxobutanoate => H + Coenzyme_A + 3 Carboxy 3 hydroxy 4 methylpentanoate in the mitochondrion. 2 isopropylmalate synthase mitochondrial (EC 2.3.3.13), no gene assigned.
- 2_Oxoglutarate + L_Isoleucine <=> L_Glutamate + S 3 Methyl 2 oxopentanoate in the cytoplasm. isoleucine transaminase (EC 2.6.1.42), no gene assigned.
- 2_Oxoglutarate + L_Leucine <=> L_Glutamate + 4 Methyl 2 oxopentanoate in the cytoplasm. leucine transaminase (EC 2.6.1.42, 2.6.1.6, 2.6.1.67), no gene assigned.
- 2_Oxoglutarate + L_Valine <=> L_Glutamate + 3 Methyl 2 oxobutanoate in the cytoplasm. valine transaminase (EC 2.6.1.42, 2.6.1.6), no gene assigned.
- H2O + Acetyl_CoA + 3 Methyl 2 oxobutanoate => H + Coenzyme_A + 3 Carboxy 3 hydroxy 4 methylpentanoate in the cytoplasm. 2 isopropylmalate synthase (EC 2.3.3.13), no gene assigned.
- H2O + 2_Isopropylmaleate <=> 3 Carboxy 3 hydroxy 4 methylpentanoate in the cytoplasm. 2 isopropylmalate hydratase (EC 4.2.1.33), no gene assigned.
- NAD+ + 3 Carboxy 2 hydroxy 4 methylpentanoate => H + 3 Carboxy 4 methyl 2 oxopentanoate + Nicotinamide adenine dinucleotide reduced in the cytoplasm. 3 isopropylmalate dehydrogenase (EC 1.1.1.85), no gene assigned.
- H + 3 Carboxy 4 methyl 2 oxopentanoate => CO2 + 4 Methyl 2 oxopentanoate in the cytoplasm. 2 Oxo 4 methyl 3 carboxypentanoate decarboxylation (EC 1.1.1.85), no gene assigned.
- 3 Carboxy 2 hydroxy 4 methylpentanoate <=> H2O + 2_Isopropylmaleate in the cytoplasm. 3 isopropylmalate dehydratase (EC 4.2.1.33), no gene assigned.
- ATP + L_Valine + tRNA Val => AMP + Diphosphate + L Valyl tRNA Val in the cytoplasm. Valyl tRNA synthetase (EC 6.1.1.9), no gene assigned.
- ATP + tRNA Val + L_Valine => AMP + Diphosphate + L Valyl tRNA Val in the mitochondrion. valyl tRNA synthetase mitochondrial (EC 6.1.1.9), no gene assigned.
- Acetyl_CoA + Acetoacetate => Acetate + Acetoacetyl_CoA in the cytoplasm. Acetyl-CoA:acetoacetyl-CoA transferase (EC 2.8.3.8, 2.8.3.9), no gene assigned.

Subsystem: Valine Leucine and Isoleucine Metabolism